Caprolactam degradation - Pseudomonas protegens CHA0
KEGG pathway pprc00930
Organism: Pseudomonas protegens CHA0 (Prokaryotes > Bacteria > other Gammaproteobacteria > Pseudomonas)
Genes are placed on KEGG's reference pathway by orthology. The organism may not use every step.
Class: Metabolism > Xenobiotics biodegradation and metabolism

Reactions
5-Carboxy-2-pentenoyl-CoA => (3S)-3-Hydroxyadipyl-CoA. 5-Carboxy-2-pentenoyl-CoA + H2O <=> (3S)-3-Hydroxyadipyl-CoA (R06942, EC 4.2.1.17). Catalysed by enoyl-CoA hydratase: echA4 (PFLCHA0_c30920); 3-hydroxyacyl-CoA dehydrogenase / enoyl-CoA hydratase / 3-hydroxybutyryl-CoA epimerase: fadJ (PFLCHA0_c18730); 3-hydroxyacyl-CoA dehydrogenase / enoyl-CoA hydratase / 3-hydroxybutyryl-CoA epimerase / enoyl-CoA isomerase: fadB3 (PFLCHA0_c19940).
(3S)-3-Hydroxyadipyl-CoA => 3-Oxoadipyl-CoA. (3S)-3-Hydroxyadipyl-CoA + NAD+ <=> 3-Oxoadipyl-CoA + NADH + H+ (R06941, EC 1.1.1.35). Catalysed by 3-hydroxyacyl-CoA dehydrogenase / enoyl-CoA hydratase / 3-hydroxybutyryl-CoA epimerase: fadJ; 3-hydroxyacyl-CoA dehydrogenase / enoyl-CoA hydratase / 3-hydroxybutyryl-CoA epimerase / enoyl-CoA isomerase: fadB3.
Cyclohexyl isocyanide => N-Cyclohexylformamide. N-Cyclohexylformamide <=> Cyclohexyl isocyanide + H2O (R05771, EC 4.2.1.103). Catalysed by cyclohexyl-isocyanide hydratase: PFLCHA0_c41680.
Cyclohexane => Cyclohexanol. Cyclohexane + Oxygen + NADH + H+ <=> Cyclohexanol + NAD+ + H2O (R06945, EC 1.14.15.3). Catalysed by alkane 1-monooxygenase: alkB1 (PFLCHA0_c29810).
